One subsystem of P3_C8 (Mvgnu/glyclact), a genome-scale metabolic model of an organism or community that the file does not name: 6 reactions and 11 genes.
The model file names no subsystems; reactions are grouped by the subsystem or pathway that their identifiers have in BiGG, VMH, KEGG or MetaCyc, so a group may be only a fragment of its pathway.

1. 2 Methylprop 2 enoyl CoA  2 Methylbut 2 enoyl CoA, EC 4.2.1.17
   Trans-2-Methylbut-2-enoyl-CoA + H2O → (S)-3-Hydroxy-2-methylbutyryl-CoA  (cytosol)
   Genes: BCBOFKEN_02013 or BCBOFKEN_04638
   Rhea 31119, 31120; KEGG R04204; MetaNetX MNXR97894

2. 3 hydroxyacyl CoA dehydrogenase  2 Methylacetoacetyl CoA, EC 1.1.1.178, 1.1.1.35
   (S)-3-Hydroxy-2-methylbutyryl-CoA + NAD+ ⇌ 2-Methyl-3-acetoacetyl-CoA + H+ + NADH  (cytosol)
   Genes: BCBOFKEN_02478 or BCBOFKEN_04886
   Rhea 13281, 13282; KEGG R04203; MetaNetX MNXR100550

3. 2-Methylacetyl-CoA thiolase, EC 2.3.1.16, 2.3.1.9
   2-Methyl-3-acetoacetyl-CoA + CoA → Acetyl-CoA + Propanoyl-CoA  (cytosol)
   Genes: BCBOFKEN_00354 or BCBOFKEN_02477
   Rhea 30719, 30720; KEGG R00927; MetaNetX MNXR95195

4. 2-oxoisovalerate dehydrogenase (acylating; 4-methyl-2-oxopentaoate), EC 1.2.1.25
   4-Methyl-2-oxopentanoate + CoA + NAD+ ⇌ CO2 + Isovaleryl-CoA + NADH  (cytosol)
   Genes: BCBOFKEN_02120 or (BCBOFKEN_00208 and BCBOFKEN_00209 and BCBOFKEN_00210 and BCBOFKEN_00211)
   Rhea 25177, 25178; KEGG R01651; MetaNetX MNXR102172

5. 2-oxoisovalerate dehydrogenase (acylating; 3-methyl-2-oxobutanoate), EC 1.2.1.25
   3-Methyl-2-oxobutanoate + CoA + NAD+ → CO2 + Isobutyryl-CoA + NADH  (cytosol)
   Genes: BCBOFKEN_02120 or (BCBOFKEN_00208 and BCBOFKEN_00209 and BCBOFKEN_00210 and BCBOFKEN_00211)
   Rhea 13997, 13998; KEGG R01210; MetaNetX MNXR102173

6. 2-oxoisovalerate dehydrogenase (acylating; 3-methyl-2-oxopentanoate), EC 1.2.1.25
   (S)-3-Methyl-2-oxopentanoate + CoA + NAD+ → 2-Methylbutanoyl-CoA + CO2 + NADH  (cytosol)
   Genes: BCBOFKEN_02120 or (BCBOFKEN_00208 and BCBOFKEN_00209 and BCBOFKEN_00210 and BCBOFKEN_00211)
   Rhea 30907, 30908; MetaNetX MNXR102174

Genes: BCBOFKEN_02013, BCBOFKEN_04638, BCBOFKEN_02478, BCBOFKEN_04886, BCBOFKEN_00354, BCBOFKEN_02477, BCBOFKEN_02120, BCBOFKEN_00208, BCBOFKEN_00209, BCBOFKEN_00210, BCBOFKEN_00211

Subsystem: Valine, leucine and isoleucine degradation